HS (PaulineGHG/aucomana): adenine and adenosine salvage III
Organism: an organism or community that the file does not name
4 reactions and 4 genes.

1. adenosine deaminase (ADENODEAMIN-RXN)
   adenosine + H+ + H2O -> inosine + ammonium  (cytosol)
   Genes: CP000802_1_1690

2. purine nucleoside phosphorylase (INOPHOSPHOR-RXN)
   inosine + phosphate <-> hypoxanthine + α-D-ribose-1-phosphate  (cytosol)
   Genes: CP000802_1_4617

3. xanthine phosphoribosyltransferase (HYPOXANPRIBOSYLTRAN-RXN)
   hypoxanthine + 5-phospho-α-D-ribose 1-diphosphate -> IMP + diphosphate  (cytosol)
   Genes: (CP000802_1_0266) or (CP000802_1_0129)

4. purine nucleoside phosphorylase (ADENPHOSPHOR-RXN)
   adenosine + phosphate <-> adenine + α-D-ribose-1-phosphate  (cytosol)
   Genes: CP000802_1_4617

Genes: CP000802_1_1690, CP000802_1_4617, CP000802_1_0266, CP000802_1_0129